SRR9220374.asm1 (Gibbons-Lab/2021_microbiome_course_data): Transport, Inner Membrane (part 1 of 3)
Organism: an organism or community that the file does not name
411 reactions and 330 genes.
The model file names no subsystems; reactions are grouped by the subsystem or pathway that their identifiers have in BiGG, VMH, KEGG or MetaCyc, so a group may be only a fragment of its pathway.

reaction | equation | compartment | EC | gene rule | PMID
1,2 diacylglycerol transport via flipping (periplasm to cytoplasm, n-C14:0) | 1,2-Diacyl-sn-glycerol (ditetradecanoyl, n-C14:0) [periplasm] => 1,2-Diacyl-sn-glycerol (ditetradecanoyl, n-C14:0) [cytosol] | several | - | - | -
1,2 diacylglycerol transport via flipping (periplasm to cytoplasm, n-C16:0) | 1,2-Diacyl-sn-glycerol (dihexadecanoyl, n-C16:0) [periplasm] => 1,2-Diacyl-sn-glycerol (dihexadecanoyl, n-C16:0) [cytosol] | several | - | - | -
1,2 diacylglycerol transport via flipping (periplasm to cytoplasm, n-C18:0) | 1,2-Diacyl-sn-glycerol (dioctadecanoyl, n-C18:0) [periplasm] => 1,2-Diacyl-sn-glycerol (dioctadecanoyl, n-C18:0) [cytosol] | several | - | - | -
1,2 diacylglycerol transport via flipping (periplasm to cytoplasm, n-C18:1) | 1,2-Diacyl-sn-glycerol (dioctadec-11-enoyl, n-C18:1) [periplasm] => 1,2-Diacyl-sn-glycerol (dioctadec-11-enoyl, n-C18:1) [cytosol] | several | - | - | -
(R)-Propane-1,2-diol facilitated transport (periplasm) | (R)-Propane-1,2-diol [periplasm] <=> (R)-Propane-1,2-diol [cytosol] | several | - | k141_12_44 | -
(S)-Propane-1,2-diol facilitated transport (periplasm) | (S)-Propane-1,2-diol [periplasm] <=> (S)-Propane-1,2-diol [cytosol] | several | - | k141_12_44 | -
1,4-alpha-D-glucan transport via ABC system (periplasm) | 1,4-alpha-D-glucan [periplasm] + ATP [cytosol] + H2O [cytosol] => 1,4-alpha-D-glucan [cytosol] + ADP [cytosol] + H+ [cytosol] + Phosphate [cytosol] | several | - | k141_55_114 and k141_55_115 and k141_55_116 and k141_55_117 | -
2,3-diaminopropionate transport in via proton symport | 2,3-diaminopropionate [periplasm] + H+ [periplasm] => 2,3-diaminopropionate [cytosol] + H+ [cytosol] | several | - | - | -
2 5 diketo D gluconate transport via proton symport  reversible  periplasm | 2,5-diketo-D-gluconate [periplasm] + H+ [periplasm] => 2,5-diketo-D-gluconate [cytosol] + H+ [cytosol] | several | - | - | -
2-Acyl-sn-glycero-3-phosphatidate (n-C12:0) transporter via facilitated diffusion (periplasm) | 2-dodecanoyl-sn-glycerol 3-phosphate [periplasm] => 2-dodecanoyl-sn-glycerol 3-phosphate [cytosol] | several | - | k141_78_38 | -
2-Acyl-sn-glycero-3-phosphatidate (n-C14:1) transporter via facilitated diffusion (periplasm) | 2-tetradec-7-enoyl-sn-glycerol 3-phosphate [periplasm] => 2-tetradec-7-enoyl-sn-glycerol 3-phosphate [cytosol] | several | - | k141_78_38 | -
2-Acyl-sn-glycero-3-phosphatidate (n-C16:1) transporter via facilitated diffusion (periplasm) | 2-hexadec-9-enoyl-sn-glycerol 3-phosphate [periplasm] => 2-hexadec-9-enoyl-sn-glycerol 3-phosphate [cytosol] | several | - | k141_78_38 | -
2-Acyl-sn-glycero-3-phosphoethanolamine (n-C12:0) transporter via facilitated diffusion (periplasm) | 2-Acyl-sn-glycero-3-phosphoethanolamine (n-C12:0) [periplasm] => 2-Acyl-sn-glycero-3-phosphoethanolamine (n-C12:0) [cytosol] | several | - | k141_78_38 | -
2-Acyl-sn-glycero-3-phosphoethanolamine (n-C14:0) transporter via facilitated diffusion (periplasm) | 2-Acyl-sn-glycero-3-phosphoethanolamine (n-C14:0) [periplasm] => 2-Acyl-sn-glycero-3-phosphoethanolamine (n-C14:0) [cytosol] | several | - | k141_78_38 | -
2-Acyl-sn-glycero-3-phosphoethanolamine (n-C14:1) transporter via facilitated diffusion (periplasm) | 2-Acyl-sn-glycero-3-phosphoethanolamine (n-C14:1) [periplasm] => 2-Acyl-sn-glycero-3-phosphoethanolamine (n-C14:1) [cytosol] | several | - | k141_78_38 | -
2-Acyl-sn-glycero-3-phosphoethanolamine (n-C16:0) transporter via facilitated diffusion (periplasm) | 2-Acyl-sn-glycero-3-phosphoethanolamine (n-C16:0) [periplasm] => 2-Acyl-sn-glycero-3-phosphoethanolamine (n-C16:0) [cytosol] | several | - | k141_78_38 | -
2-Acyl-sn-glycero-3-phosphoethanolamine (n-C16:1) transporter via facilitated diffusion (periplasm) | 2-Acyl-sn-glycero-3-phosphoethanolamine (n-C16:1) [periplasm] => 2-Acyl-sn-glycero-3-phosphoethanolamine (n-C16:1) [cytosol] | several | - | k141_78_38 | -
2-Acyl-sn-glycero-3-phosphoethanolamine (n-C18:0) transporter via facilitated diffusion (periplasm) | 2-Acyl-sn-glycero-3-phosphoethanolamine (n-C18:0) [periplasm] => 2-Acyl-sn-glycero-3-phosphoethanolamine (n-C18:0) [cytosol] | several | - | k141_78_38 | -
2-Acyl-sn-glycero-3-phosphoethanolamine (n-C18:1) transporter via facilitated diffusion (periplasm) | 2-Acyl-sn-glycero-3-phosphoethanolamine (n-C18:1) [periplasm] => 2-Acyl-sn-glycero-3-phosphoethanolamine (n-C18:1) [cytosol] | several | - | k141_78_38 | -
2-Acyl-sn-glycero-3-phosphoglycerol (n-C12:0) transporter via facilitated diffusion (periplasm) | 2-Acyl-sn-glycero-3-phosphoglycerol (n-C12:0) [periplasm] => 2-Acyl-sn-glycero-3-phosphoglycerol (n-C12:0) [cytosol] | several | - | k141_78_38 | -
2-Acyl-sn-glycero-3-phosphoglycerol (n-C14:0) transporter via facilitated diffusion (periplasm) | 2-Acyl-sn-glycero-3-phosphoglycerol (n-C14:0) [periplasm] => 2-Acyl-sn-glycero-3-phosphoglycerol (n-C14:0) [cytosol] | several | - | k141_78_38 | -
2-Acyl-sn-glycero-3-phosphoglycerol (n-C14:1) transporter via facilitated diffusion (periplasm) | 2-Acyl-sn-glycero-3-phosphoglycerol (n-C14:1) [periplasm] => 2-Acyl-sn-glycero-3-phosphoglycerol (n-C14:1) [cytosol] | several | - | k141_78_38 | -
2-Acyl-sn-glycero-3-phosphoglycerol (n-C16:0) transporter via facilitated diffusion (periplasm) | 2-Acyl-sn-glycero-3-phosphoglycerol (n-C16:0) [periplasm] => 2-Acyl-sn-glycero-3-phosphoglycerol (n-C16:0) [cytosol] | several | - | k141_78_38 | -
2-Acyl-sn-glycero-3-phosphoglycerol (n-C16:1) transporter via facilitated diffusion (periplasm) | 2-Acyl-sn-glycero-3-phosphoglycerol (n-C16:1) [periplasm] => 2-Acyl-sn-glycero-3-phosphoglycerol (n-C16:1) [cytosol] | several | - | k141_78_38 | -
2-Acyl-sn-glycero-3-phosphoglycerol (n-C18:0) transporter via facilitated diffusion (periplasm) | 2-Acyl-sn-glycero-3-phosphoglycerol (n-C18:0) [periplasm] => 2-Acyl-sn-glycero-3-phosphoglycerol (n-C18:0) [cytosol] | several | - | k141_78_38 | -
2-Acyl-sn-glycero-3-phosphoglycerol (n-C18:1) transporter via facilitated diffusion (periplasm) | 2-Acyl-sn-glycero-3-phosphoglycerol (n-C18:1) [periplasm] => 2-Acyl-sn-glycero-3-phosphoglycerol (n-C18:1) [cytosol] | several | - | k141_78_38 | -
2 ketogluconate transporter | 2-Dehydro-D-gluconate [periplasm] + H+ [periplasm] => 2-Dehydro-D-gluconate [cytosol] + H+ [cytosol] | several | - | k141_33_64 | -
D Glycerate 2 phosphate phosphate antiporter periplasm | D-Glycerate 2-phosphate [periplasm] + Phosphate [cytosol] => D-Glycerate 2-phosphate [cytosol] + Phosphate [periplasm] | several | - | k141_48_115 | -
H+/Isovalerate symport (periplasm) | 3-Methylbutanoic acid [periplasm] + H+ [periplasm] => 3-Methylbutanoic acid [cytosol] + H+ [cytosol] | several | - | k141_55_67 | -
Na+/Isovalerate symport (periplasm) | 3-Methylbutanoic acid [periplasm] + Sodium [periplasm] => 3-Methylbutanoic acid [cytosol] + Sodium [cytosol] | several | - | k141_55_67 | -
3OXOADPt LPAREN pp RPAREN | 3-Oxoadipate [periplasm] + H+ [periplasm] => 3-Oxoadipate [cytosol] + H+ [cytosol] | several | - | k141_54_194 | -
3 Phospho D glycerate phosphate antiporter periplasm | 3-Phospho-D-glycerate [periplasm] + Phosphate [cytosol] => 3-Phospho-D-glycerate [cytosol] + Phosphate [periplasm] | several | - | k141_48_115 | -
P-aminobenzoyl glutamate:H+ symporter | 4-aminobenzoyl-glutamate [periplasm] + H+ [periplasm] => 4-aminobenzoyl-glutamate [cytosol] + H+ [cytosol] | several | - | - | -
4 hydroxyphenylacetate transport in via proton symport periplasm | 4-Hydroxyphenylacetate [periplasm] + H+ [periplasm] => 4-Hydroxyphenylacetate [cytosol] + H+ [cytosol] | several | - | k141_16_133 or k141_48_108 | -
4 hydroxyphenylacetate transport in via proton symport periplasm | 4 Hydroxyphenylacetic acid C8H8O3 [periplasm] + H+ [periplasm] => 4 Hydroxyphenylacetic acid C8H8O3 [cytosol] + H+ [cytosol] | several | - | k141_48_108 | -
4-hydroxy-L-threonine transport | 4-Hydroxy-L-threonine [periplasm] + H+ [periplasm] => 4-Hydroxy-L-threonine [cytosol] + H+ [cytosol] | several | - | k141_47_123 | -
4 Oxopentanoate transport via Na symport | 4 Oxopentanoate [periplasm] + Sodium [periplasm] => 4 Oxopentanoate [cytosol] + Sodium [cytosol] | several | - | k141_55_67 | -
5-Dehydro-D-gluconate transport via proton symport, reversible (periplasm) | 5-Dehydro-D-gluconate [periplasm] + H+ [periplasm] => 5-Dehydro-D-gluconate [cytosol] + H+ [cytosol] | several | - | k141_74_14 | -
5-Methylthio-D-ribose transport via proton symport (periplasm) | 5-Methylthio-D-ribose [periplasm] + H+ [periplasm] => 5-Methylthio-D-ribose [cytosol] + H+ [cytosol] | several | - | - | -
Acetoacetate transport via proton symport  (periplasm) | Acetoacetate [periplasm] + H+ [periplasm] => Acetoacetate [cytosol] + H+ [cytosol] | several | - | k141_42_10 | -
Acetaldehyde reversible transport (periplasm) | Acetaldehyde [periplasm] <=> Acetaldehyde [cytosol] | several | - | none (spontaneous) | -
N-acetylneuraminate proton symport (periplasm) | N-Acetylneuraminate [periplasm] + H+ [periplasm] => N-Acetylneuraminate [cytosol] + H+ [cytosol] | several | - | k141_47_215 | -
Citrate transport via sodium symport  periplasm | Cis-Aconitate [periplasm] + Sodium [periplasm] => Cis-Aconitate [cytosol] + Sodium [cytosol] | several | - | k141_79_77 | -
Cisaconitate transport periplasm | Cis-Aconitate [periplasm] => Cis-Aconitate [cytosol] | several | - | k141_79_77 | -
O-Acetyl-L-serine export via facilitated transport | O-Acetyl-L-serine [cytosol] => O-Acetyl-L-serine [periplasm] | several | - | k141_54_185 or k141_70_30 | -
Acetate reversible transport via proton symport (periplasm) | Acetate [periplasm] + H+ [periplasm] => Acetate [cytosol] + H+ [cytosol] | several | - | k141_55_67 or k141_84_42 | -
Na+/Acetate symport (periplasm) | Acetate [periplasm] + Sodium [periplasm] => Acetate [cytosol] + Sodium [cytosol] | several | - | k141_55_67 | -
Acetate transport in via proton symport | Acetate [periplasm] + 2 H+ [periplasm] => Acetate [cytosol] + 2 H+ [cytosol] | several | - | k141_13_12 | -
Adenine transport via proton symport (reversible) (periplasm) | Adenine [periplasm] + H+ [periplasm] => Adenine [cytosol] + H+ [cytosol] | several | - | k141_33_42 or k141_36_114 | -
Adenosine transport in via proton symport (periplasm) | Adenosine [periplasm] + H+ [periplasm] => Adenosine [cytosol] + H+ [cytosol] | several | - | k141_54_30 or k141_78_147 | -
AEP transport via ABC system periplasm | 2-Aminoethylphosphonate [periplasm] + ATP [cytosol] + H2O [cytosol] => 2-Aminoethylphosphonate [cytosol] + ADP [cytosol] + H+ [cytosol] + Phosphate [cytosol] | several | - | k141_54_52 or (k141_40_86 and k141_47_193) or (k141_55_22 and k141_55_23 and k141_55_24) | -
Aminoimidazole riboside facilitated transport periplasm | Aminoimidazole-riboside [periplasm] <=> Aminoimidazole-riboside [cytosol] | several | - | - | -
2-oxoglutarate reversible transport via symport (periplasm) | 2-Oxoglutarate [periplasm] + H+ [periplasm] => 2-Oxoglutarate [cytosol] + H+ [cytosol] | several | - | k141_54_194 | -
D-alanyl-D-alanine (DalaDala) transport via ABC system (periplasm) | D-Alanyl-D-alanine [periplasm] + ATP [cytosol] + H2O [cytosol] => ADP [cytosol] + D-Alanyl-D-alanine [cytosol] + H+ [cytosol] + Phosphate [cytosol] | several | - | (k141_36_6 and k141_51_419 and k141_51_575 and k141_55_53) or (k141_51_419 and k141_51_542 and k141_51_575 and k141_55_53) or (k141_36_3 and k141_36_4 and k141_36_5 and k141_36_6 and k141_36_7) or (k141_36_6 and k141_51_419 and k141_51_542 and k141_51_575 and k141_55_53) | -
Allantoin transport in via proton symport (periplasm) | Allantoin [periplasm] + H+ [periplasm] => Allantoin [cytosol] + H+ [cytosol] | several | - | k141_22_9 | -
D-allose transport via ABC system (periplasm) | D-Allose [periplasm] + ATP [cytosol] + H2O [cytosol] => ADP [cytosol] + D-Allose [cytosol] + H+ [cytosol] + Phosphate [cytosol] | several | - | k141_55_39 and k141_55_40 and k141_55_41 | -
Ampicilin transport  periplasm | Ampicillin [periplasm] => Ampicillin [cytosol] | several | - | - | -
L-asparagine reversible transport via proton symport (periplasm) | L-Asparagine [periplasm] + H+ [periplasm] => L-Asparagine [cytosol] + H+ [cytosol] | several | - | k141_88_26 | -
Arsenite transporter via sodium antiport (periplasm) | Arsenite [cytosol] + Sodium [periplasm] => Arsenite [periplasm] + Sodium [cytosol] | several | - | - | -
Arsenate reversible transport via symport (periplasm) | Arsenate [periplasm] + H+ [periplasm] => Arsenate [cytosol] + H+ [cytosol] | several | - | k141_17_33 or k141_94_55 | -
L-aspartate transport via ABC system (periplasm) | L-Aspartate [periplasm] + ATP [cytosol] + H2O [cytosol] => ADP [cytosol] + L-Aspartate [cytosol] + H+ [cytosol] + Phosphate [cytosol] | several | 3.6.3.21 | (k141_47_264 and k141_47_265 and k141_47_266 and k141_47_267) or (k141_47_267 and k141_91_84 and k141_91_85 and k141_91_86) or (k141_91_84 and k141_91_85 and k141_91_86 and k141_91_88) | -
L-aspartate uptake via facillitated diffusion | L-Aspartate [periplasm] <=> L-Aspartate [cytosol] | several | - | k141_51_373 | -
Succinate:aspartate antiporter (periplasm) | L-Aspartate [periplasm] + Succinate [cytosol] <=> L-Aspartate [cytosol] + Succinate [periplasm] | several | - | k141_29_19 or k141_55_5 or k141_91_116 | -
Succinate transport via diffusion in (periplasm) | Succinate [periplasm] <=> Succinate [cytosol] | several | - | k141_51_373 | -
Citrate transport via succinate antiport (periplasm) | Citrate [periplasm] + Succinate [cytosol] => Citrate [cytosol] + Succinate [periplasm] | several | - | k141_91_125 | -
Succinate transport via proton symport (2 H) (periplasm) | 2 H+ [periplasm] + Succinate [periplasm] => 2 H+ [cytosol] + Succinate [cytosol] | several | - | k141_13_12 or k141_84_42 | -
Succinate:fumarate antiporter (periplasm) | Fumarate [periplasm] + Succinate [cytosol] <=> Fumarate [cytosol] + Succinate [periplasm] | several | - | k141_29_19 or k141_55_5 or k141_91_116 | -
Fumarate transport via diffusion in (periplasm) | Fumarate [periplasm] <=> Fumarate [cytosol] | several | - | k141_51_373 | -
Succintate transport via proton symport (3 H) (periplasm) | 3 H+ [periplasm] + Succinate [periplasm] => 3 H+ [cytosol] + Succinate [cytosol] | several | - | k141_29_19 or k141_55_5 | -
Succinate:malate antiporter (periplasm) | L-Malate [periplasm] + Succinate [cytosol] <=> L-Malate [cytosol] + Succinate [periplasm] | several | - | k141_29_19 or k141_55_5 or k141_91_116 | -
Succinate:D-tartrate antiporter (periplasm) | Succinate [cytosol] + D-tartrate [periplasm] <=> Succinate [periplasm] + D-tartrate [cytosol] | several | - | k141_55_5 | -
Tartrate/succinate antiporter (periplasm) | Succinate [cytosol] + L-tartrate [periplasm] <=> Succinate [periplasm] + L-tartrate [cytosol] | several | - | k141_47_74 | -
Aspartate transport via proton symport (2 H) (periplasm) | L-Aspartate [periplasm] + 2 H+ [periplasm] => L-Aspartate [cytosol] + 2 H+ [cytosol] | several | - | k141_13_12 | -
L-asparate transport via proton symport (3 H) (periplasm) | L-Aspartate [periplasm] + 3 H+ [periplasm] => L-Aspartate [cytosol] + 3 H+ [cytosol] | several | - | k141_29_19 or k141_55_5 | -
L-aspartate transport in via proton symport (periplasm) | L-Aspartate [periplasm] + H+ [periplasm] => L-Aspartate [cytosol] + H+ [cytosol] | several | - | k141_55_57 | -
Beta-alanine transport in via proton symport (periplasm) | Beta-Alanine [periplasm] + H+ [periplasm] => Beta-Alanine [cytosol] + H+ [cytosol] | several | - | k141_16_31 or k141_66_50 or k141_79_29 | -
Bicarbonate transport via ABC system (periplasm) | ATP [cytosol] + H2O [cytosol] + Bicarbonate [periplasm] => ADP [cytosol] + H+ [cytosol] + Bicarbonate [cytosol] + Phosphate [cytosol] | several | - | k141_80_133 | -
Biotin transport via proton symport (periplasm) | Biotin [periplasm] + H+ [periplasm] => Biotin [cytosol] + H+ [cytosol] | several | - | - | -
Butanesulfonate transport via ABC system (periplasm) | ATP [cytosol] + Butanesulfonate [periplasm] + H2O [cytosol] => ADP [cytosol] + Butanesulfonate [cytosol] + H+ [cytosol] + Phosphate [cytosol] | several | - | k141_51_56 or k141_80_133 or (k141_51_53 and k141_51_56) or (k141_51_54 and k141_80_133) or (k141_51_53 and k141_51_54 and k141_51_56) or (k141_80_132 and k141_80_133 and k141_80_134) | -
Butyrate transport via proton symport, reversible (periplasm) | Butyrate (n-C4:0) [periplasm] + H+ [periplasm] => Butyrate (n-C4:0) [cytosol] + H+ [cytosol] | several | - | k141_42_10 or k141_55_67 | -
Butyrate transport via sodium symport (periplasm) | Butyrate (n-C4:0) [periplasm] + Sodium [periplasm] => Butyrate (n-C4:0) [cytosol] + Sodium [cytosol] | several | - | k141_55_67 | -
Benzyl alcohol transport in via proton symport (periplasm) | Benzyl alcohol [periplasm] + H+ [periplasm] => Benzyl alcohol [cytosol] + H+ [cytosol] | several | - | - | -
Benzoate transport in via proton symport (periplasm) | Benzoate [periplasm] + H+ [periplasm] => Benzoate [cytosol] + H+ [cytosol] | several | - | k141_80_139 | -
Benzoate transport in via proton symport  2H | Benzoate [periplasm] + 2 H+ [periplasm] => Benzoate [cytosol] + 2 H+ [cytosol] | several | - | k141_13_12 | -
Calcium transport via ABC system (periplasm) | ATP [cytosol] + Calcium [periplasm] + H2O [cytosol] => ADP [cytosol] + Calcium [cytosol] + H+ [cytosol] + Phosphate [cytosol] | several | 3.6.3.8 | k141_66_79 | -
Catechol transport via diffusion   periplasm | Catechol [periplasm] <=> Catechol [cytosol] | several | - | - | -
L-Cysteinylglycine (Cys-Gly) transport via ABC system (periplasm) | ATP [cytosol] + Cys Gly [periplasm] + H2O [cytosol] => ADP [cytosol] + Cys Gly [cytosol] + H+ [cytosol] + Phosphate [cytosol] | several | - | k141_36_3 and k141_36_4 and k141_36_5 and k141_36_6 and k141_36_7 | -
Citrate transport via sodium symport  periplasm | Citrate [periplasm] + Sodium [periplasm] => Citrate [cytosol] + Sodium [cytosol] | several | - | k141_79_77 | -
Citrate proton symport periplasm | Citrate [periplasm] + H+ [periplasm] => Citrate [cytosol] + H+ [cytosol] | several | - | k141_12_6 or k141_54_194 | -
Citrate transport periplasm | Citrate [periplasm] => Citrate [cytosol] | several | - | k141_79_77 | -
Chloramphenicol transport via diffusion  periplasm to cytosol | Chloramphenicol [periplasm] => Chloramphenicol [cytosol] | several | - | - | -
CO2 transporter via diffusion (periplasm) | CO2 [periplasm] <=> CO2 [cytosol] | several | - | none (spontaneous) | -
Coprogen transport via ABC system (periplasm) | ATP [cytosol] + Coprogen [periplasm] + H2O [cytosol] => ADP [cytosol] + Coprogen [cytosol] + H+ [cytosol] + Phosphate [cytosol] | several | - | k141_84_192 and k141_84_193 and k141_84_194 | -
Creatine transport via proton symport  reversible  periplasm | Creatine cytosol [periplasm] + H+ [periplasm] => Creatine cytosol [cytosol] + H+ [cytosol] | several | - | k141_55_17 | -
L-carnitine transport via ABC system (periplasm) | ATP [cytosol] + L-Carnitine [periplasm] + H2O [cytosol] => ADP [cytosol] + L-Carnitine [cytosol] + H+ [cytosol] + Phosphate [cytosol] | several | - | (k141_16_45 and k141_16_46) or (k141_42_103 and k141_42_104) or (k141_16_45 and k141_16_46 and k141_16_47) | -
L-carnitine outward transport (H+ antiport) | L-Carnitine [periplasm] + H+ [periplasm] => L-Carnitine [cytosol] + H+ [cytosol] | several | - | k141_55_17 | -
Carnitine/butyrobetaine antiporter (periplasm) | L-Carnitine [periplasm] + Gamma-butyrobetaine [cytosol] => L-Carnitine [cytosol] + Gamma-butyrobetaine [periplasm] | several | - | k141_84_72 | -
Cytosine transport in via proton symport (periplasm) | Cytosine [periplasm] + H+ [periplasm] => Cytosine [cytosol] + H+ [cytosol] | several | - | k141_80_152 | -
Crotonobetaine transport via ABC system (periplasm) | ATP [cytosol] + Crotonobetaine [periplasm] + H2O [cytosol] => ADP [cytosol] + Crotonobetaine [cytosol] + H+ [cytosol] + Phosphate [cytosol] | several | - | k141_16_45 and k141_16_46 and k141_16_47 | -
Cronobetaine outward transport (H+ antiport) | Crotonobetaine [periplasm] + H+ [periplasm] <=> Crotonobetaine [cytosol] + H+ [cytosol] | several | - | k141_55_17 | -
Copper transport via ABC system (periplasm) | ATP [cytosol] + Copper [periplasm] + H2O [cytosol] => ADP [cytosol] + Copper [cytosol] + H+ [cytosol] + Phosphate [cytosol] | several | 3.6.3.4 | k141_80_17 or (k141_70_355 and k141_70_356) | -
Cyanate transport via proton symport  periplasm | Hydrogen cyanide [periplasm] + H+ [periplasm] => Hydrogen cyanide [cytosol] + H+ [cytosol] | several | - | k141_70_292 | -
Cyanate transport via proton symport (periplasm) | Cyanate [periplasm] + H+ [periplasm] => Cyanate [cytosol] + H+ [cytosol] | several | - | - | -
D-cysteine uptake via ABC system (periplasm) | ATP [cytosol] + D-Cysteine [periplasm] + H2O [cytosol] => ADP [cytosol] + D-Cysteine [cytosol] + H+ [cytosol] + Phosphate [cytosol] | several | - | - | -
Cytidine transport in via proton symport (periplasm) | Cytidine [periplasm] + H+ [periplasm] => Cytidine [cytosol] + H+ [cytosol] | several | - | k141_54_30 or k141_78_147 | -
Deoxyadenosine transport in via proton symport (periplasm) | Deoxyadenosine [periplasm] + H+ [periplasm] => Deoxyadenosine [cytosol] + H+ [cytosol] | several | - | k141_54_30 or k141_78_147 | -
D-alanine transport via ABC peptide transporter | D-Alanine [periplasm] + ATP [cytosol] + H2O [cytosol] => ADP [cytosol] + D-Alanine [cytosol] + H+ [cytosol] + Phosphate [cytosol] | several | - | k141_17_68 and k141_17_73 and k141_17_74 and k141_17_75 and k141_17_76 | -
D-alanine transport in via proton symport (periplasm) | D-Alanine [periplasm] + H+ [periplasm] => D-Alanine [cytosol] + H+ [cytosol] | several | - | k141_66_50 or k141_79_29 | -
M-diaminopimelic acid ABC transport (periplasm) | Meso-2,6-Diaminoheptanedioate [periplasm] + ATP [cytosol] + H2O [cytosol] => Meso-2,6-Diaminoheptanedioate [cytosol] + ADP [cytosol] + H+ [cytosol] + Phosphate [cytosol] | several | - | k141_94_120 | -
Deoxycytidine transport in via proton symport (periplasm) | Deoxycytidine [periplasm] + H+ [periplasm] => Deoxycytidine [cytosol] + H+ [cytosol] | several | - | k141_54_30 or k141_78_147 | -
2-dehydro-3-deoxy-D-gluconate transport via proton symport, reversible (periplasm) | 2-Dehydro-3-deoxy-D-gluconate [periplasm] + H+ [periplasm] => 2-Dehydro-3-deoxy-D-gluconate [cytosol] + H+ [cytosol] | several | - | k141_12_61 | -
Deoxyguanosine transport in via proton symport (periplasm) | Deoxyguanosine [periplasm] + H+ [periplasm] => Deoxyguanosine [cytosol] + H+ [cytosol] | several | - | k141_78_147 | -
Deoxyinosine transport in via proton symport (periplasm) | Deoxyinosine [periplasm] + H+ [periplasm] => Deoxyinosine [cytosol] + H+ [cytosol] | several | - | k141_78_147 | -
Deoxy D ribose transport via proton symport periplasm | Deoxyribose [periplasm] + H+ [periplasm] => Deoxyribose [cytosol] + H+ [cytosol] | several | - | k141_74_43 | -
D-serine transport in via proton symport (periplasm) | H+ [periplasm] + D-Serine [periplasm] => H+ [cytosol] + D-Serine [cytosol] | several | - | k141_66_50 or k141_79_29 | -
Deoxyuridine transport in via proton symport (periplasm) | Deoxyuridine [periplasm] + H+ [periplasm] => Deoxyuridine [cytosol] + H+ [cytosol] | several | - | k141_54_30 or k141_78_147 | -
1-deoxy-d-xyluose transport | 1-deoxy-D-xylulose [periplasm] + H+ [periplasm] => 1-deoxy-D-xylulose [cytosol] + H+ [cytosol] | several | - | - | -
D-lactate transport via proton symport (periplasm) | H+ [periplasm] + D-Lactate [periplasm] => H+ [cytosol] + D-Lactate [cytosol] | several | - | k141_36_65 or k141_94_35 | -
Ethanolamine transport in via proton symport | Ethanolamine [periplasm] + H+ [periplasm] => Ethanolamine [cytosol] + H+ [cytosol] | several | - | k141_54_71 | -
Ethanesulfonate transport via ABC system (periplasm) | ATP [cytosol] + Ethanesulfonate [periplasm] + H2O [cytosol] => ADP [cytosol] + Ethanesulfonate [cytosol] + H+ [cytosol] + Phosphate [cytosol] | several | - | k141_51_56 or k141_80_133 or (k141_51_53 and k141_51_56) or (k141_51_54 and k141_80_133) or (k141_51_53 and k141_51_54 and k141_51_56) or (k141_80_132 and k141_80_133 and k141_80_134) | -
Ethanol reversible transport via diffusion (periplasm) | Ethanol [periplasm] <=> Ethanol [cytosol] | several | - | none (spontaneous) | -
Fructose-6-phosphate transport via phosphate antiport (periplasm) | D-Fructose 6-phosphate [periplasm] + 2 Phosphate [cytosol] => D-Fructose 6-phosphate [cytosol] + 2 Phosphate [periplasm] | several | - | k141_33_85 | -
Fatty-acid--CoA ligase (butanoate transport via vectoral Co-A coupling) | ATP [cytosol] + Butyrate (n-C4:0) [periplasm] + CoA [cytosol] + H+ [periplasm] => AMP [cytosol] + Butanoyl-CoA [cytosol] + H+ [cytosol] + Diphosphate [cytosol] | several | - | k141_84_69 | -
Fatty-acid--CoA ligase (isovalerate transport via vectoral Co-A coupling) | 3-Methylbutanoic acid [periplasm] + ATP [cytosol] + CoA [cytosol] + H+ [periplasm] => AMP [cytosol] + H+ [cytosol] + Isovaleryl-CoA [cytosol] + Diphosphate [cytosol] | several | - | k141_84_69 | -
Fatty-acid--CoA ligase (pentanoate / valerate transport via vectoral Co-A coupling) | ATP [cytosol] + CoA [cytosol] + H+ [periplasm] + Pentanoate [periplasm] => AMP [cytosol] + H+ [cytosol] + Diphosphate [cytosol] + Pentanoyl-CoA [cytosol] | several | - | k141_70_161 or k141_70_301 or k141_84_69 | -
FAD transporter, periplasm | FAD [cytosol] => FAD [periplasm] | several | - | k141_62_23 | -
Formaldehyde transport via diffusion (periplasm) | Formaldehyde [periplasm] <=> Formaldehyde [cytosol] | several | - | none (spontaneous) | -
Iron (III) transport via ABC system (GTP) (periplasm) | Iron (Fe3+) [periplasm] + GTP [cytosol] + H2O [cytosol] => Iron (Fe3+) [cytosol] + GDP [cytosol] + H+ [cytosol] + Phosphate [cytosol] | several | - | k141_17_117 | -
Enterochelin transport2 via ABC system periplasm | ATP [cytosol] + Enterochelin [cytosol] + H2O [cytosol] => ADP [cytosol] + Enterochelin [periplasm] + H+ [cytosol] + Phosphate [cytosol] | several | - | k141_40_25 or k141_80_55 | -
Enterochelin transport (secretion) | Enterochelin [cytosol] + H+ [periplasm] => Enterochelin [periplasm] + H+ [cytosol] | several | - | k141_91_145 | -
FMN transporter, periplasm | FMN C17H19N4O9P [cytosol] => FMN C17H19N4O9P [periplasm] | several | - | k141_62_23 | -
Fructoselysine transport via proton symport (periplasm) | Fructoselysine [periplasm] + H+ [periplasm] => Fructoselysine [cytosol] + H+ [cytosol] | several | - | - | -
D-fructuronate transport via proton symport, reversible (periplasm) | D-Fructuronate [periplasm] + H+ [periplasm] => D-Fructuronate [cytosol] + H+ [cytosol] | several | - | k141_68_48 | -
L-fucose transport via proton symport (periplasm) | L-Fucose [periplasm] + H+ [periplasm] => L-Fucose [cytosol] + H+ [cytosol] | several | - | k141_16_167 | -
Fumarate transport via proton symport (2 H) (periplasm) | Fumarate [periplasm] + 2 H+ [periplasm] => Fumarate [cytosol] + 2 H+ [cytosol] | several | - | k141_13_12 | -
Fumarate transport via proton symport (3 H) (periplasm) | Fumarate [periplasm] + 3 H+ [periplasm] => Fumarate [cytosol] + 3 H+ [cytosol] | several | - | k141_29_19 or k141_55_5 or k141_91_116 | -
Sn-glycerol-3-phosphocholine transport via ABC system (periplasm) | ATP [cytosol] + Sn-Glycero-3-phosphocholine [periplasm] + H2O [cytosol] => ADP [cytosol] + Sn-Glycero-3-phosphocholine [cytosol] + H+ [cytosol] + Phosphate [cytosol] | several | - | k141_17_77 and k141_17_78 and k141_17_79 and k141_17_80 | -
Sn-glycerol-3-phosphoethanolamine transport via ABC system (periplasm) | ATP [cytosol] + Sn-Glycero-3-phosphoethanolamine [periplasm] + H2O [cytosol] => ADP [cytosol] + Sn-Glycero-3-phosphoethanolamine [cytosol] + H+ [cytosol] + Phosphate [cytosol] | several | - | k141_17_77 and k141_17_78 and k141_17_79 and k141_17_80 | -
Sn-glycerol-3-phosphoglycerol transport via ABC system (periplasm) | ATP [cytosol] + Glycerophosphoglycerol [periplasm] + H2O [cytosol] => ADP [cytosol] + Glycerophosphoglycerol [cytosol] + H+ [cytosol] + Phosphate [cytosol] | several | - | k141_17_77 and k141_17_78 and k141_17_79 and k141_17_80 | -
Sn-glycerol-3-phosphoethanolamine transport via ABC system (periplasm) | ATP [cytosol] + Sn-Glycero-3-phospho-1-inositol [periplasm] + H2O [cytosol] => ADP [cytosol] + Sn-Glycero-3-phospho-1-inositol [cytosol] + H+ [cytosol] + Phosphate [cytosol] | several | - | k141_17_77 and k141_17_78 and k141_17_79 and k141_17_80 | -
Sn-glycerol-3-phosphoserine transport via ABC system (periplasm) | ATP [cytosol] + Glycerophosphoserine [periplasm] + H2O [cytosol] => ADP [cytosol] + Glycerophosphoserine [cytosol] + H+ [cytosol] + Phosphate [cytosol] | several | - | k141_17_77 and k141_17_78 and k141_17_79 and k141_17_80 | -
Glucose-6-phosphate transport via phosphate antiport (periplasm) | D-Glucose 6-phosphate [periplasm] + 2 Phosphate [cytosol] => D-Glucose 6-phosphate [cytosol] + 2 Phosphate [periplasm] | several | - | k141_33_85 | -
L-galactonate transport via proton symport (periplasm) | L-Galactonate [periplasm] + H+ [periplasm] => L-Galactonate [cytosol] + H+ [cytosol] | several | - | - | -
D-galactonate transport via proton symport (periplasm) | D-Galactonate [periplasm] + H+ [periplasm] => D-Galactonate [cytosol] + H+ [cytosol] | several | - | k141_33_64 | -
D-galactarte transport via proton symport, reversible (periplasm) | D-Galactarate [periplasm] + H+ [periplasm] => D-Galactarate [cytosol] + H+ [cytosol] | several | - | k141_16_155 or k141_33_64 or k141_47_129 or k141_48_108 | -
D-galacturonate transport via proton symport, reversible (periplasm) | D-Galacturonate [periplasm] + H+ [periplasm] => D-Galacturonate [cytosol] + H+ [cytosol] | several | - | k141_47_103 or (k141_66_39 and k141_66_40) | -
D-galactose transport via ABC system (periplasm) | ATP [cytosol] + D-Galactose [periplasm] + H2O [cytosol] => ADP [cytosol] + D-Galactose [cytosol] + H+ [cytosol] + Phosphate [cytosol] | several | 3.6.3.17 | (k141_42_83 and k141_42_84 and k141_42_85) or (k141_66_65 and k141_66_67 and k141_66_68) or (k141_66_65 and k141_66_66 and k141_66_67 and k141_66_68) | -
D-galactose transport in via proton symport (periplasm) | D-Galactose [periplasm] + H+ [periplasm] => D-Galactose [cytosol] + H+ [cytosol] | several | - | k141_78_126 | -
D-Glucosamine 6-phosphate transport via phosphate antiport (periplasm) | D-Glucosamine 6-phosphate [periplasm] + 2 Phosphate [cytosol] => D-Glucosamine 6-phosphate [cytosol] + 2 Phosphate [periplasm] | several | - | k141_33_85 | -
D-gluconate transport via proton symport, reversible (periplasm) | D-Gluconate [periplasm] + H+ [periplasm] => D-Gluconate [cytosol] + H+ [cytosol] | several | - | k141_17_111 or k141_17_89 or k141_68_48 or k141_74_14 | -